Vanee2010 - Genome-scale metabolic model of Cryptosporidium hominis (iNV213) (maureencarey/paradigm): Cell wall
Organism: an organism or community that the file does not name
4 reactions.
The model file names no subsystems; reactions are grouped by the subsystem or pathway that their identifiers have in BiGG, VMH, KEGG or MetaCyc, so a group may be only a fragment of its pathway.

1. Glycerol teichoic acid  n45   unlinked  unsubstituted
   45 cdpglyc + uacgam + uacmam → 45 cmp + gtca1 45 CT + 46 h + udp + ump  (cytoplasm)

2. Teichuronic acid  n45   unlinked  GalNAc GlcA repeated
   45 uacgala + 45 udpglcur ⇌ 45 h + teich 45 CT + 45 udp + 45 ump  (cytoplasm)

3. Glycerol teichoic acid  n45   unlinked  D ala substituted
   45 ala-D + 45 atp + 45 cdpglyc + 45 h2o + uacgam + uacmam → 9h + 45 amp + 45 cmp + gtca2 45 CT + 45 ppi + udp + ump  (cytoplasm)

4. Glycerol teichoic acid  n45   unlinked  glucose substituted
   45 cdpglyc + h2o + uacgam + uacmam + 45 udpg → 9h + 45 cmp + gtca3 45 CT + 46 udp + ump  (cytoplasm)